One subsystem of AGORA2 Helicobacter pylori UM018, a genome-scale metabolic model of Helicobacter pylori UM018, version 2.01: 4 reactions and 3 genes.
Reactions are grouped by the subsystem they have in other AGORA2 strains.

1. Dimethylallyltranstransferase, EC 2.5.1.1
   Dimethylallyl diphosphate + Isopentenyl diphosphate -> Geranyl diphosphate + Diphosphate  (cytoplasm)
   Genes: unknown genes and H264_RS0104480 and unknown gene

2. Geranyltranstransferase, EC 2.5.1.10
   Geranyl diphosphate + Isopentenyl diphosphate -> Farnesyl diphosphate + Diphosphate  (cytoplasm)
   Genes: (unknown gene and H264_RS0104480 and unknown genes or H264_RS0104480

3. Farnesyltranstransferase (Trans, Trans, Cis-Geranylgeranyl Diphosphate-Generating), EC 2.5.1.-
   Farnesyl diphosphate + Isopentenyl diphosphate -> Diphosphate + trans,trans,cis-Geranylgeranyl diphosphate  (cytoplasm)
   Genes: H264_RS0105350

4. Squalene epoxidase (nad[c])
   H+ + NADH + O2 + squalene -> (S)-2,3-epoxysqualene + H2O + NAD+  (cytoplasm)
   Genes: WP_000494599.1

Genes: H264_RS0104480, H264_RS0105350, WP_000494599.1

Subsystem: Cholesterol metabolism